Path2Models BMID000000141907: Glyoxylate and dicarboxylate metabolism
Organism: Caldilinea aerophila (strain DSM 14535 / JCM 11387 / NBRC 104270 / STL-6-O1)
26 reactions and 30 genes.
The model assigns no subsystems; reactions are grouped by the KEGG pathway of their KEGG reaction, so a group may be only a fragment of its pathway. Arrows are two-way because the pipeline did not curate directions.

reaction | equation | compartment | EC | gene rule | PMID
MNXR30609_i: isocitrate hydro-lyase (cis-aconitate-forming) | H2O + cis-aconitate(3-) ⇌ isocitrate(3-) | intracellular | 4.2.1.3 | CLDAP_39780 | -
MNXR31733_i: isocitrate glyoxylate-lyase (succinate-forming) | isocitrate(3-) ⇌ succinate(2-) + glyoxylate | intracellular | 4.1.3.1 | CLDAP_15220 | -
MNXR3388_i: acetyl-CoA:glyoxylate C-acetyltransferase (thioester-hydrolysing, carboxymethyl-forming) | H2O + acetyl-CoA(4-) + glyoxylate ⇌ H(+) + CoA + (S)-malate | intracellular | 2.3.3.9, 4.1.3.2 | CLDAP_10020 | -
MNXR3464_i: (S)-malate:NAD+ oxidoreductase | H(+) + NADH(2-) + oxaloacetate ⇌ NAD(+) + (S)-malate | intracellular | 1.1.1.299, 1.1.1.37, 1.1.1.38 | CLDAP_38950 | -
MNXR2769_i: D-Glycerate:NAD+ 2-oxidoreductase | H(+) + NADH(2-) + 3-hydroxypyruvate ⇌ D-glycerate + NAD(+) | intracellular | 1.1.1.26, 1.1.1.29, 1.1.1.79, 1.1.1.81 | CLDAP_30990 | -
MNXR3016_i: D-Glycerate:NADP+ 2-oxidoreductase | H(+) + 3-hydroxypyruvate + NADPH ⇌ D-glycerate + NADP(+) | intracellular | 1.1.1.79, 1.1.1.81, 1.1.1.92 | CLDAP_30990 | -
MNXR2760_i: glycolate:NADP+ oxidoreductase | H(+) + NADPH + glyoxylate ⇌ glycolate + NADP(+) | intracellular | 1.1.1.26, 1.1.1.79 | CLDAP_02620 or CLDAP_02630 or CLDAP_07030 | -
MNXR2764_i: Glycolate:oxygen 2-oxidoreductase | hydrogen peroxide + glyoxylate ⇌ glycolate + dioxygen | intracellular | 1.1.3.-, 1.1.3.15 | CLDAP_02620 or CLDAP_02630 or CLDAP_07030 | -
MNXR2759_i: Glycolate:NAD+ oxidoreductase | H(+) + NADH(2-) + glyoxylate ⇌ glycolate + NAD(+) | intracellular | 1.1.1.26, 1.1.1.29, 1.1.1.79 | CLDAP_02620 or CLDAP_02630 or CLDAP_07030 | -
MNXR56637_i: glycolate:acceptor 2-oxidoreductase | AH2 + glyoxylate ⇌ glycolate + an oxidized electron acceptor | intracellular | 1.1.99.14 | CLDAP_02620 or CLDAP_02630 or CLDAP_07030 | -
MNXR2200_i: Formate:NAD+ oxidoreductase | formate + NAD(+) ⇌ NADH(2-) + CO(2) | intracellular | 1.2.1.2 | CLDAP_06400 | -
MNXR2758_i: glycine synthase | glycine + (6S)-5,6,7,8-tetrahydrofolate + NAD(+) ⇌ NADH(2-) + CO(2) + NH4(+) + (6R)-5,10-methylenetetrahydrofolate | intracellular | 1.4.4.2, 1.8.1.4, 2.1.2.10 | CLDAP_07530 or CLDAP_07520 | -
MNXR2619_i: 5,10-Methylenetetrahydrofolate:glycine hydroxymethyltransferase | (6R)-5,10-methylenetetrahydrofolate + H2O + glycine ⇌ L-serine + (6S)-5,6,7,8-tetrahydrofolate | intracellular | 2.1.2.1 | CLDAP_02920 or CLDAP_07520 | -
MNXR5465_i: L-Serine:glyoxylate aminotransferase | L-serine + glyoxylate ⇌ glycine + 3-hydroxypyruvate | intracellular | 2.6.1.45 | CLDAP_02920 | -
MNXR3014_i: hydroxypyruvate aldose-ketose-isomerase | 3-hydroxypyruvate ⇌ 2-hydroxy-3-oxopropanoate | intracellular | 5.3.1.22 | CLDAP_26010 or CLDAP_29260 | -
MNXR32767_i: L-Glutamate:ammonia ligase (ADP-forming) | H(+) + L-glutamine zwitterion + ADP + phosphate ⇌ NH4(+) + ATP + L-glutamate | intracellular | 6.3.1.2 | CLDAP_19720 or CLDAP_19730 or CLDAP_28040 | -
MNXR35431_i: L-glutamate:ferredoxin oxidoreductase (transaminating) | 2 H(+) + 2 reduced ferredoxin + 2-oxoglutarate + L-glutamine zwitterion ⇌ 2 oxidized ferredoxin + 2 L-glutamate | intracellular | 1.4.7.1 | CLDAP_26600 | -
MNXR13127_i: D-Ribulose 1,5-bisphosphate oxygenase | 2 H(+) + 3-phospho-D-glycerate + 2-phosphonatoglycolate(3-) ⇌ D-ribulose 1,5-bisphosphate(4-) + dioxygen | intracellular | 4.1.1.-, 4.1.1.39 | CLDAP_27010 or CLDAP_13410 | -
MNXR1487_i: 4-hydroxy-2-oxoglutarate glyoxylate-lyase (pyruvate-forming) | pyruvate + glyoxylate ⇌ 4-hydroxy-2-oxoglutarate(2-) | intracellular | 4.1.1.3, 4.1.2.14, 4.1.3.16 | CLDAP_40630 | -
MNXR443_i: citrate hydro-lyase (cis-aconitate-forming) | H2O + cis-aconitate(3-) ⇌ citrate | intracellular | 4.2.1.3, 4.2.1.4 | CLDAP_39780 | -
MNXR1298_i: acetyl-CoA:oxaloacetate C-acetyltransferase (thioester-hydrolysing) | H2O + acetyl-CoA(4-) + oxaloacetate ⇌ H(+) + CoA + citrate | intracellular | 2.3.3.1, 2.3.3.3, 4.1.3.7 | CLDAP_12250 | -
MNXR341_i: Acetyl-CoA:acetyl-CoA C-acetyltransferase | CoA + acetoacetyl-CoA(4-) ⇌ 2 acetyl-CoA(4-) | intracellular | 2.3.1.16, 2.3.1.9 | CLDAP_24690 or CLDAP_27990 or CLDAP_39530 | -
MNXR3604_i: (R)-Methylmalonyl-CoA CoA-carbonylmutase | succinyl-CoA(5-) ⇌ (R)-methylmalonyl-CoA(5-) | intracellular | 5.4.99.2 | CLDAP_14980 or CLDAP_17630 or CLDAP_17870 | -
MNXR3601_i: Methylmalonyl-CoA epimerase | (R)-methylmalonyl-CoA(5-) ⇌ (S)-methylmalonyl-CoA(5-) | intracellular | 5.1.99.1 | CLDAP_02760 | -
MNXR4384_i: Propanoyl-CoA:carbon-dioxide ligase (ADP-forming) | H(+) + (S)-methylmalonyl-CoA(5-) + ADP + phosphate ⇌ ATP + bicarbonate + propionyl-CoA(4-) | intracellular | 6.4.1.3 | CLDAP_21610 | -
MNXR61288_i: (2S)-ethylmalonyl-CoA epimerase | (2S)-ethylmalonyl-CoA ⇌ (S)-ethylmalonyl-CoA | intracellular | 5.1.99.1 | CLDAP_02760 | -